A KEGG organism pathway
Organism: Methanosphaera sp. BMS (Prokaryotes > Archaea > Methanobacteriota > Methanosphaera)
Projected from a reference pathway through KEGG orthologs, so not all of it need apply to this organism.
Only part of this genome's gene assignments is listed here.

[Reaction sequence 1]
Step 1: Pyruvate => (S)-2-Acetolactate. (S)-2-Acetolactate + CO2 <=> 2 Pyruvate (R00226, EC 2.2.1.6). Catalysed by acetolactate synthase I/II/III large subunit: AW729_04430, AW729_07180, AW729_07190; acetolactate synthase I/III small subunit: AW729_07185, AW729_07195.
Step 2: (S)-2-Acetolactate <=> 3-Hydroxy-3-methyl-2-oxobutanoic acid (R05071, EC 1.1.1.86). Catalysed by ketol-acid reductoisomerase: AW729_07215.
Step 3: 3-Hydroxy-3-methyl-2-oxobutanoic acid <=> (R)-2,3-Dihydroxy-3-methylbutanoate. (R)-2,3-Dihydroxy-3-methylbutanoate + NADP+ <=> 3-Hydroxy-3-methyl-2-oxobutanoic acid + NADPH + H+ (R04440, EC 1.1.1.86). Catalysed by ketol-acid reductoisomerase: AW729_07215.
* Alternative to steps 2-3: (S)-2-Acetolactate => (R)-2,3-Dihydroxy-3-methylbutanoate. (R)-2,3-Dihydroxy-3-methylbutanoate + NADP+ <=> (S)-2-Acetolactate + NADPH + H+ (R04439, EC 1.1.1.86). Catalysed by ketol-acid reductoisomerase: AW729_07215.
Step 4: (R)-2,3-Dihydroxy-3-methylbutanoate => 3-Methyl-2-oxobutanoic acid. (R)-2,3-Dihydroxy-3-methylbutanoate <=> 3-Methyl-2-oxobutanoic acid + H2O (R04441, EC 4.2.1.9). Catalysed by dihydroxy-acid dehydratase: AW729_07395.
Step 5: 3-Methyl-2-oxobutanoic acid => L-Valine. L-Valine + 2-Oxoglutarate <=> 3-Methyl-2-oxobutanoic acid + L-Glutamate (R01214, EC 2.6.1.42). Catalysed by branched-chain amino acid aminotransferase: AW729_07250.
Step 6: New starting compound: 2-Oxobutanoate => (S)-2-Aceto-2-hydroxybutanoate. Pyruvate + 2-Oxobutanoate <=> (S)-2-Aceto-2-hydroxybutanoate + CO2 (R08648, EC 2.2.1.6). Catalysed by acetolactate synthase I/II/III large subunit: AW729_04430, AW729_07180, AW729_07190; acetolactate synthase I/III small subunit: AW729_07185, AW729_07195.
Step 7: (S)-2-Aceto-2-hydroxybutanoate <=> (R)-3-Hydroxy-3-methyl-2-oxopentanoate (R05069, EC 1.1.1.86). Catalysed by ketol-acid reductoisomerase: AW729_07215.
Step 8: (R)-3-Hydroxy-3-methyl-2-oxopentanoate <=> (R)-2,3-Dihydroxy-3-methylpentanoate. (R)-2,3-Dihydroxy-3-methylpentanoate + NADP+ <=> (R)-3-Hydroxy-3-methyl-2-oxopentanoate + NADPH + H+ (R05068, EC 1.1.1.86). Catalysed by ketol-acid reductoisomerase: AW729_07215.
Step 9: (R)-2,3-Dihydroxy-3-methylpentanoate => (S)-3-Methyl-2-oxopentanoic acid. (R)-2,3-Dihydroxy-3-methylpentanoate <=> (S)-3-Methyl-2-oxopentanoic acid + H2O (R05070, EC 4.2.1.9). Catalysed by dihydroxy-acid dehydratase: AW729_07395.
Step 10: (S)-3-Methyl-2-oxopentanoic acid => L-Isoleucine. L-Isoleucine + 2-Oxoglutarate <=> (S)-3-Methyl-2-oxopentanoic acid + L-Glutamate (R02199, EC 2.6.1.42). Catalysed by branched-chain amino acid aminotransferase: AW729_07250.

[Reaction sequence 2]
Step 1: Pyruvate => (R)-2-Methylmalate. Acetyl-CoA + Pyruvate + H2O <=> (R)-2-Methylmalate + CoA (R07399, EC 2.3.3.21). Catalysed by (R)-citramalate synthase: AW729_08950.
Step 2: (R)-2-Methylmalate => 2-Methylmaleate. (R)-2-Methylmalate <=> 2-Methylmaleate + H2O (R03896, EC 4.2.1.35). Catalysed by 3-isopropylmalate/(R)-2-methylmalate dehydratase large subunit: AW729_07950; 3-isopropylmalate/(R)-2-methylmalate dehydratase small subunit: AW729_07945.
Step 3: 2-Methylmaleate => D-erythro-3-Methylmalate. 2-Methylmaleate + H2O <=> D-erythro-3-Methylmalate (R03898, EC 4.2.1.35). Catalysed by 3-isopropylmalate/(R)-2-methylmalate dehydratase large subunit: AW729_07950; 3-isopropylmalate/(R)-2-methylmalate dehydratase small subunit: AW729_07945.
Step 4: D-erythro-3-Methylmalate => 2-Oxobutanoate. 2-Oxobutanoate + CO2 + NADH + H+ <=> D-erythro-3-Methylmalate + NAD+ (R00994, EC 1.1.1.85). Catalysed by 3-isopropylmalate dehydrogenase: AW729_07940.

[Reaction sequence 3]
Step 1: 3-Methyl-2-oxobutanoic acid + Acetyl-CoA => alpha-Isopropylmalate. alpha-Isopropylmalate + CoA <=> Acetyl-CoA + 3-Methyl-2-oxobutanoic acid + H2O (R01213, EC 2.3.3.13). Catalysed by 2-isopropylmalate synthase: AW729_06130.
Step 2: alpha-Isopropylmalate <=> (2R,3S)-3-Isopropylmalate. alpha-Isopropylmalate <=> 2-Isopropylmaleate + H2O (R03968, EC 4.2.1.33). Catalysed by 3-isopropylmalate/(R)-2-methylmalate dehydratase large subunit: AW729_07950; 3-isopropylmalate/(R)-2-methylmalate dehydratase small subunit: AW729_07945. Then: (2R,3S)-3-Isopropylmalate <=> 2-Isopropylmaleate + H2O (R04001, EC 4.2.1.33). Catalysed by 3-isopropylmalate/(R)-2-methylmalate dehydratase large subunit: AW729_07950; 3-isopropylmalate/(R)-2-methylmalate dehydratase small subunit: AW729_07945.
Step 3: (2R,3S)-3-Isopropylmalate => 4-Methyl-2-oxopentanoate. (2R,3S)-3-Isopropylmalate + NAD+ <=> (2S)-2-Isopropyl-3-oxosuccinate + NADH + H+ (R04426, EC 1.1.1.85). Catalysed by 3-isopropylmalate dehydrogenase: AW729_07940. Then: 4-Methyl-2-oxopentanoate + CO2 <=> (2S)-2-Isopropyl-3-oxosuccinate (R01652). Non-enzymatic.

[Further reactions]
* L-Leucine <=> 4-Methyl-2-oxopentanoate. L-Leucine + 2-Oxoglutarate <=> 4-Methyl-2-oxopentanoate + L-Glutamate (R01090, EC 2.6.1.42). Catalysed by branched-chain amino acid aminotransferase: AW729_07250.

This pathway is Valine, leucine and isoleucine biosynthesis - Methanosphaera sp. BMS.
KEGG pathway metb00290
Class: Metabolism > Amino acid metabolism

[Modules complete in this genome]
* Valine/isoleucine biosynthesis, pyruvate => valine / 2-oxobutanoate => isoleucine (M00019)
* Isoleucine biosynthesis, pyruvate => 2-oxobutanoate (M00535)
* Leucine biosynthesis, 2-oxoisovalerate => 2-oxoisocaproate (M00432)
